One subsystem of sf301 (PaulineGHG/aucomana), a genome-scale metabolic model of an organism or community that the file does not name: 15 reactions and 34 genes.

reaction | equation | compartment | EC | gene rule | PMID
enolase | 2-phospho-D-glycerate <-> H2O + phosphoenolpyruvate | cytosol | - | (SF1591) or (SF2794) or (SF4039) | -
pyruvate kinase I | H+ + phosphoenolpyruvate + ADP -> ATP + pyruvate | cytosol | - | (SF1864) or (SF1705) | -
fermentative D-lactate dehydrogenase | (R)-lactate + NAD+ <-> pyruvate + NADH + H+ | cytosol | - | (SF2218) or (SF1814) | -
alcohol dehydrogenase | ethanol + NAD+ <-> acetaldehyde + NADH + H+ | cytosol | - | (SF3627) or (SF1747) or (SF1240) or (SF0514) | -
acetaldehyde:NAD+ oxidoreductase (CoA-acetylating) | acetaldehyde + coenzyme A + NAD+ <-> acetyl-CoA + NADH + H+ | cytosol | - | SF1240 | -
phosphotransacetylase | phosphate + acetyl-CoA <-> acetyl phosphate + coenzyme A | cytosol | - | (SF2373) or (SF2586) or (SF2505) | -
ATP:D-fructose 6-phosphotransferase | β-D-fructofuranose + ATP -> β-D-fructofuranose 6-phosphate + H+ + ADP | cytosol | - | SF0330 | -
glucosephosphate isomerase | D-glucopyranose 6-phosphate <-> β-D-fructofuranose 6-phosphate | cytosol | - | SF4180 | -
glyceraldehyde-3-phosphate dehydrogenase A | D-glyceraldehyde 3-phosphate + phosphate + NAD+ <-> H+ + 3-phospho-D-glyceroyl phosphate + NADH | cytosol | - | (SF1795) or (SF1444) or (SF1796) | -
phosphoglycerate kinase | 3-phospho-D-glycerate + ATP <-> ADP + 3-phospho-D-glyceroyl phosphate | cytosol | - | SF2911 | -
glucokinase | D-glucopyranose + ATP -> D-glucopyranose 6-phosphate + ADP + H+ | cytosol | - | (SF1123) or (SF1202) or (SF2454) or (SF3258) or (SF1203) or (SF0617) or (SF1615) | -
glucose-6-phosphate dehydrogenase | D-glucopyranose 6-phosphate + NADP+ -> 6-phospho D-glucono-1,5-lactone + NADPH + H+ | cytosol | - | SF1862 | -
6-Phospho-D-glucono-1,5-lactone lactonohydrolase | 6-phospho D-glucono-1,5-lactone + H2O -> H+ + D-gluconate 6-phosphate | cytosol | - | (SF3739) or (SF0888) | -
D-ribulose-5-phosphate 3-epimerase | D-ribulose 5-phosphate <-> D-xylulose 5-phosphate | cytosol | - | SF3404 | -
phosphoglyceromutase 1 | 2-phospho-D-glycerate <-> 3-phospho-D-glycerate | cytosol | - | (SF3651) or (SF0549) or (SF4427) | -

Genes: SF1591, SF2794, SF4039, SF3739, SF0888, SF1240, SF3627, SF1747, SF0514, SF2218, SF1814, SF0330, SF1795, SF1444, SF1796, SF1862, SF1123, SF1202, SF2454, SF3258, SF1203, SF0617, SF1615, SF1864, SF1705, SF4180, SF2373, SF2586, SF2505, SF2911, SF3404, SF3651, SF0549, SF4427

Subsystem: heterolactic fermentation